One subsystem of blankName (SysBioChalmers/Yarrowia_Multifactor), a genome-scale metabolic model of Yarrowia lipolytica CLIB122: 4 reactions and 4 genes.

1. aldehyde dehydrogenase (3-aminopropanal, NAD)
   NAD + 3-aminopropanal + H2O + 1.71933 prot_Q6C9V7 => 2 H+_p+1 + NADH + beta-alanine  (cytoplasm)
   Genes: YALI0D07942g

2. L-aspartate 1-carboxy-lyase (beta-alanine-forming)
   H+_p+1 + L-aspartate + 19.8332 prot_Q6CE40 => beta-alanine + CO2  (cytoplasm)
   Genes: YALI0B18759g

3. aldehyde dehydrogenase (3-aminopropanal, NAD)
   NAD + 3-aminopropanal + H2O + 1.18082 prot_Q6C2W9 => 2 H+_p+1 + NADH + beta-alanine  (cytoplasm)
   Genes: YALI0F04444g

4. deoxyhypusine synthase, cytosolic/mitochondrial
   H2O [cytoplasm] + spermidine [cytoplasm] + ubiquinone-6 [mitochondrion] + 0.158511 prot_Q6CG56 [cytoplasm] => 4-aminobutanal [cytoplasm] + trimethylenediamine [cytoplasm] + ubiquinol-6 [mitochondrion]
   Genes: YALI0B00726g

Subsystem: beta-Alanine metabolism